# Nucleotide metabolism - Haloquadratum walsbyi DSM 16790
KEGG pathway hwa01232
Organism: Haloquadratum walsbyi DSM 16790 (Prokaryotes > Archaea > Methanobacteriota > Haloquadratum)
Derived from the reference map by orthology, which does not show that the pathway is active here.
Class: Pathway map

Pyrimidine ribonucleotide biosynthesis, UMP => UDP/UTP,CDP/CTP (module M00052, complete in this genome)
1. UMP <=> UDP. ATP + UMP <=> ADP + UDP (R00158, EC 2.7.4.22). Catalysed by uridylate kinase: pyrH (HQ_1098A).
2. UDP <=> UTP. ATP + UDP <=> ADP + UTP (R00156, EC 2.7.4.6). Catalysed by nucleoside-diphosphate kinase: ndk (HQ_2882A).
3. UTP => CTP. ATP + UTP + Ammonia <=> ADP + Orthophosphate + CTP (R00571, EC 6.3.4.2). Catalysed by CTP synthase: pyrG (HQ_3195A). Alternatively: ATP + UTP + L-Glutamine + H2O <=> ADP + Orthophosphate + CTP + L-Glutamate (R00573, EC 6.3.4.2). Catalysed by CTP synthase: pyrG.
4. CTP <=> CDP. ATP + CDP <=> ADP + CTP (R00570, EC 2.7.4.6). Catalysed by nucleoside-diphosphate kinase: ndk.

Adenine ribonucleotide biosynthesis, IMP => ADP,ATP (module M00049, complete in this genome)
1. IMP => N6-(1,2-Dicarboxyethyl)-AMP. GTP + IMP + L-Aspartate <=> GDP + Orthophosphate + N6-(1,2-Dicarboxyethyl)-AMP (R01135, EC 6.3.4.4). Catalysed by adenylosuccinate synthase: purA (HQ_1660A).
2. N6-(1,2-Dicarboxyethyl)-AMP => AMP. N6-(1,2-Dicarboxyethyl)-AMP <=> Fumarate + AMP (R01083, EC 4.3.2.2). Catalysed by adenylosuccinate lyase: purB (HQ_1662A).
3. AMP <=> ADP. ATP + AMP <=> 2 ADP (R00127, EC 2.7.4.3). Catalysed by adenylate kinase: adkA (HQ_1449A), adk1 (HQ_2767A); adenylate kinase: adk2 (HQ_3363A).
4. ADP <=> ATP. ATP + NDP <=> ADP + Nucleoside triphosphate (R00331, EC 2.7.4.6). Catalysed by nucleoside-diphosphate kinase: ndk.

Deoxyribonucleotide biosynthesis, ADP/GDP/CDP/UDP => dATP/dGTP/dCTP/dUTP (module M00053, partly present)
1. ADP => dADP. dADP + Thioredoxin disulfide + H2O <=> Thioredoxin + ADP (R02017, EC 1.17.4.1). Catalysed by ribonucleoside-diphosphate reductase alpha chain: nrdJ (HQ_2859A).
2. dADP <=> dATP. ATP + dADP <=> ADP + dATP (R01137, EC 2.7.4.6). Catalysed by nucleoside-diphosphate kinase: ndk.
3. New starting compound: GDP => dGDP. dGDP + Thioredoxin disulfide + H2O <=> GDP + Thioredoxin (R02019, EC 1.17.4.1). Catalysed by ribonucleoside-diphosphate reductase alpha chain: nrdJ.
4. dGDP <=> dGTP. ATP + dGDP <=> ADP + dGTP (R01857, EC 2.7.4.6). Catalysed by nucleoside-diphosphate kinase: ndk.
5. New starting compound: CDP => dCDP. dCDP + Thioredoxin disulfide + H2O <=> Thioredoxin + CDP (R02024, EC 1.17.4.1). Catalysed by ribonucleoside-diphosphate reductase alpha chain: nrdJ.
6. dCDP <=> dCTP. ATP + dCDP <=> ADP + dCTP (R02326, EC 2.7.4.6). Catalysed by nucleoside-diphosphate kinase: ndk.
7. New starting compound: UDP <=> dUDP. dUDP + Thioredoxin disulfide + H2O <=> Thioredoxin + UDP (R02018, EC 1.17.4.1). Catalysed by ribonucleoside-diphosphate reductase alpha chain: nrdJ.
8. dUDP <=> dUTP. ATP + dUDP <=> ADP + dUTP (R02331, EC 2.7.4.6). Catalysed by nucleoside-diphosphate kinase: ndk.

Pyrimidine deoxyribonucleotide biosynthesis, UDP => dTTP (module M00938, partly present)
1. UDP <=> dUDP. Reaction R02018 (nrdJ), as in step 7 of module M00053.
2. dUDP <=> dUTP. Reaction R02331 (ndk), as in step 8 of module M00053.
3. dUTP => dUMP. dUTP + H2O <=> dUMP + Diphosphate (R02100, EC 3.6.1.23). Catalysed by dUTP diphosphatase: dut (HQ_3116A).
4. dUMP => dTMP. dUMP + 5,10-Methylenetetrahydrofolate <=> Dihydrofolate + dTMP (R02101, EC 2.1.1.45). Catalysed by thymidylate synthase: hts (HQ_2456A).
5. dTMP => dTDP. ATP + dTMP <=> ADP + dTDP (R02094, EC 2.7.4.9). Catalysed by dTMP kinase: tmk (HQ_3145A).
6. dTDP <=> dTTP. ATP + dTDP <=> ADP + dTTP (R02093, EC 2.7.4.6). Catalysed by nucleoside-diphosphate kinase: ndk.

Guanine ribonucleotide biosynthesis, IMP => GDP,GTP (module M00050, partly present)
1. IMP => Xanthosine 5'-phosphate. IMP + NAD+ + H2O <=> Xanthosine 5'-phosphate + NADH + H+ (R01130, EC 1.1.1.205). Catalysed by IMP dehydrogenase: guaB (HQ_2382A).
2. Xanthosine 5'-phosphate => GMP. ATP + Xanthosine 5'-phosphate + Ammonia <=> AMP + Diphosphate + GMP (R01230, EC 6.3.5.2). Catalysed by GMP synthase (glutamine-hydrolysing): guaAa1 (HQ_1289A), HQ_2947A, guaAb (HQ_3194A), guaAa2 (HQ_3668A). Alternatively: ATP + Xanthosine 5'-phosphate + L-Glutamine + H2O <=> AMP + Diphosphate + GMP + L-Glutamate (R01231, EC 6.3.5.2). Catalysed by GMP synthase (glutamine-hydrolysing): guaAa1, HQ_2947A, guaAb, guaAa2.
3. GMP <=> GDP. Reaction R00332. No gene is listed for this step.
4. GDP <=> GTP. ATP + GDP <=> ADP + GTP (R00330, EC 2.7.4.6). Catalysed by nucleoside-diphosphate kinase: ndk.

Further reactions
* IMP => Inosine. IMP + H2O <=> Inosine + Orthophosphate (R01126, EC 3.1.3.5). Catalysed by 5'-nucleotidase: HQ_2270A; 5'/3'-nucleotidase: surE1 (HQ_3350A), surE2 (HQ_3676A).
* AMP => Adenosine. AMP + H2O <=> Adenosine + Orthophosphate (R00183, EC 3.1.3.5). Catalysed by 5'-nucleotidase: HQ_2270A; 5'/3'-nucleotidase: surE1, surE2.
* GMP => Guanosine. GMP + H2O <=> Guanosine + Orthophosphate (R01227, EC 3.1.3.5). Catalysed by 5'-nucleotidase: HQ_2270A; 5'/3'-nucleotidase: surE1, surE2.
* Guanosine <=> Guanine. Guanosine + Orthophosphate <=> Guanine + alpha-D-Ribose 1-phosphate (R02147, EC 2.4.2.15). Catalysed by guanosine phosphorylase: udp3 (HQ_3201A).
* Adenine <=> AMP. AMP + Diphosphate <=> Adenine + 5-Phospho-alpha-D-ribose 1-diphosphate (R00190, EC 2.4.2.7). Catalysed by adenine phosphoribosyltransferase: apt1 (HQ_1672A), apt2 (HQ_2050A), apt3 (HQ_3228A).
* dGMP => Deoxyguanosine. dGMP + H2O <=> Deoxyguanosine + Orthophosphate (R01968, EC 3.1.3.5). Catalysed by 5'-nucleotidase: HQ_2270A; 5'/3'-nucleotidase: surE1, surE2.
* Uracil => UMP. UMP + Diphosphate <=> Uracil + 5-Phospho-alpha-D-ribose 1-diphosphate (R00966, EC 2.4.2.9). Catalysed by uracil phosphoribosyltransferase: upp (HQ_1029A).
* UMP => Uridine. UMP + H2O <=> Uridine + Orthophosphate (R00963, EC 3.1.3.5). Catalysed by 5'-nucleotidase: HQ_2270A; 5'/3'-nucleotidase: surE1, surE2.
* Uridine <=> Uracil. Uridine + Orthophosphate <=> Uracil + alpha-D-Ribose 1-phosphate (R01876, EC 2.4.2.3). Catalysed by uridine phosphorylase: udp2 (HQ_2647A).
* CMP => Cytidine. CMP + H2O <=> Cytidine + Orthophosphate (R00511, EC 3.1.3.5). Catalysed by 5'-nucleotidase: HQ_2270A; 5'/3'-nucleotidase: surE1, surE2.
* CMP <=> CDP. ATP + CMP <=> ADP + CDP (R00512, EC 2.7.4.25). Catalysed by CMP/dCMP kinase: cmk1 (HQ_2740A), cmk2 (HQ_2765A).
* Cytidine => Uridine. Cytidine + H2O <=> Uridine + Ammonia (R01878, EC 3.5.4.5). Catalysed by cytidine deaminase: cdd (HQ_2646A).
* dUMP => dUDP. ATP + dUMP <=> ADP + dUDP (R02098, EC 2.7.4.9). Catalysed by dTMP kinase: tmk.
* dUMP => Deoxyuridine. dUMP + H2O <=> Deoxyuridine + Orthophosphate (R02102, EC 3.1.3.5). Catalysed by 5'-nucleotidase: HQ_2270A; 5'/3'-nucleotidase: surE1, surE2.
* Deoxyuridine => dUMP. ATP + Deoxyuridine <=> ADP + dUMP (R02099, EC 2.7.1.21). Catalysed by thymidine kinase: tdk (HQ_1795A).
* dCMP => Deoxycytidine. dCMP + H2O <=> Deoxycytidine + Orthophosphate (R01664, EC 3.1.3.5). Catalysed by 5'-nucleotidase: HQ_2270A; 5'/3'-nucleotidase: surE1, surE2.
* dCMP <=> dCDP. ATP + dCMP <=> ADP + dCDP (R01665, EC 2.7.4.25). Catalysed by CMP/dCMP kinase: cmk1, cmk2.
* Deoxycytidine => Deoxyuridine. Deoxycytidine + H2O <=> Deoxyuridine + Ammonia (R02485, EC 3.5.4.5). Catalysed by cytidine deaminase: cdd.
* dCTP => dUTP. dCTP + H2O <=> dUTP + Ammonia (R02325, EC 3.5.4.13). Catalysed by dCTP deaminase: dcd (HQ_1278A).
* dTMP => Thymidine. dTMP + H2O <=> Thymidine + Orthophosphate (R01569, EC 3.1.3.5). Catalysed by 5'-nucleotidase: HQ_2270A; 5'/3'-nucleotidase: surE1, surE2.
* Thymidine => dTMP. ATP + Thymidine <=> ADP + dTMP (R01567, EC 2.7.1.21). Catalysed by thymidine kinase: tdk.
* Xanthosine 5'-phosphate => Xanthosine. Xanthosine 5'-phosphate + H2O <=> Xanthosine + Orthophosphate (R02719, EC 3.1.3.5). Catalysed by 5'-nucleotidase: HQ_2270A; 5'/3'-nucleotidase: surE1, surE2.
* XTP => Xanthosine 5'-phosphate. XTP + H2O <=> Xanthosine 5'-phosphate + Diphosphate (R02720, EC 3.6.1.66). Catalysed by XTP/dITP diphosphohydrolase: ham1 (HQ_1343A).
* dIDP <=> dITP. ATP + dIDP <=> ADP + dITP (R03530, EC 2.7.4.6). Catalysed by nucleoside-diphosphate kinase: ndk.
* dITP => 2'-Deoxyinosine 5'-phosphate. dITP + H2O <=> 2'-Deoxyinosine 5'-phosphate + Diphosphate (R03531, EC 3.6.1.66). Catalysed by XTP/dITP diphosphohydrolase: ham1.
* 2'-Deoxyinosine 5'-phosphate => Deoxyinosine. 2'-Deoxyinosine 5'-phosphate + H2O <=> Deoxyinosine + Orthophosphate (R12958, EC 3.1.3.5). Catalysed by 5'-nucleotidase: HQ_2270A; 5'/3'-nucleotidase: surE1, surE2.
* IDP <=> ITP. ATP + IDP <=> ADP + ITP (R00722, EC 2.7.4.6). Catalysed by nucleoside-diphosphate kinase: ndk.
* dAMP <=> dADP. ATP + dAMP <=> ADP + dADP (R01547, EC 2.7.4.3). Catalysed by adenylate kinase: adkA, adk1; adenylate kinase: adk2.
* dAMP => Deoxyadenosine. dAMP + H2O <=> Deoxyadenosine + Orthophosphate (R02088, EC 3.1.3.5). Catalysed by 5'-nucleotidase: HQ_2270A; 5'/3'-nucleotidase: surE1, surE2.

Modules complete in this genome
* Adenine ribonucleotide biosynthesis, IMP => ADP,ATP (M00049)
* Pyrimidine ribonucleotide biosynthesis, UMP => UDP/UTP,CDP/CTP (M00052)
